TBE6-bin-03_model_KBase_model (celawson87/reverseEcology): Reactions with no subsystem (part 2 of 2)
Organism: an organism or community that the file does not name
259 reactions and 186 genes.

reaction | equation | compartment | EC | gene rule | PMID
rxn09562_c0: guanylate kinase (GMP:dATP) | H+ + dATP + GMP ⇌ GDP + dADP | cytosol_0 | - | TBE6-bin-03.genome.CDS.2526 | -
rxn13784_c0: RNA transcription | → RNA transcription | cytosol_0 | - | (TBE6-bin-03.genome.CDS.1636) and (TBE6-bin-03.genome.CDS.1350 or TBE6-bin-03.genome.CDS.2393) and (TBE6-bin-03.genome.CDS.1489) and (TBE6-bin-03.genome.CDS.2114 or TBE6-bin-03.genome.CDS.1367) and (TBE6-bin-03.genome.CDS.2020) and (TBE6-bin-03.genome.CDS.1305 or TBE6-bin-03.genome.CDS.1365) | -
rxn08712_c0: heptosyltransferase III (LPS core synthesis) | ADP-L-glycero-D-manno-heptose + phospho-heptosyl-heptosyl-kdo2-lipidA ⇌ ADP + heptosyl-phospho-heptosyl-heptosyl-kdo2-lipidA | cytosol_0 | - | TBE6-bin-03.genome.CDS.1464 | -
rxn00058_c0: Ferrocytochrome-c:oxygen oxidoreductase | O2 + 4 H+ + 4 Cytochrome c2+ ⇌ 2 H2O + 4 Cytochrome c3+ | cytosol_0 | 1.7.2.1, 1.9.3.1 | ((TBE6-bin-03.genome.CDS.2420 or TBE6-bin-03.genome.CDS.2007)) or ((TBE6-bin-03.genome.CDS.2008 or TBE6-bin-03.genome.CDS.2419 or TBE6-bin-03.genome.CDS.720)) or ((TBE6-bin-03.genome.CDS.2013 or TBE6-bin-03.genome.CDS.2416)) | -
rxn08546_c0: glycerol-3-phosphate acyltransferase (C12:0) | Glycerol-3-phosphate + Dodecanoyl-ACP → ACP + 1-dodecanoyl-sn-glycerol 3-phosphate | cytosol_0 | 2.3.1.15 | TBE6-bin-03.genome.CDS.1500 or TBE6-bin-03.genome.CDS.2542 | -
rxn12013_c0: thiol-containing-reductant:hydroperoxide oxidoreductase | 2 RSH + ROOH ⇌ H2O + Alcohol + R-S-S-R | cytosol_0 | 1.11.1.15 | TBE6-bin-03.genome.CDS.1883 | -
rxn05735_c0: aldehyde dehydrogenase (aminoacetaldehyde, NAD) | H2O + NAD + Aminoacetaldehyde → NADH + Glycine + 2 H+ | cytosol_0 | - | TBE6-bin-03.genome.CDS.2119 | -
rxn12643_c0: aminopeptidase | H2O + Ala-Leu → L-Alanine + L-Leucine | cytosol_0 | 3.4.13.18 | ((TBE6-bin-03.genome.CDS.2222 or TBE6-bin-03.genome.CDS.2062)) or ((TBE6-bin-03.genome.CDS.1712)) | -
rxn05251_c0: FACOAL170(anteiso) | ATP + CoA + fa12 → PPi + AMP + fa12coa | cytosol_0 | 6.2.1.3 | TBE6-bin-03.genome.CDS.2443 or TBE6-bin-03.genome.CDS.2442 or TBE6-bin-03.genome.CDS.2359 | -
rxn13782_c0: Protein biosynthesis | → Protein biosynthesis | cytosol_0 | - | (TBE6-bin-03.genome.CDS.2327) and (TBE6-bin-03.genome.CDS.1285) and (TBE6-bin-03.genome.CDS.2067 or TBE6-bin-03.genome.CDS.2146) and (TBE6-bin-03.genome.CDS.2202) and (TBE6-bin-03.genome.CDS.2113 or TBE6-bin-03.genome.CDS.1368) and (TBE6-bin-03.genome.CDS.1637) and (TBE6-bin-03.genome.CDS.2150) and (TBE6-bin-03.genome.CDS.2203) and (TBE6-bin-03.genome.CDS.2217) and (TBE6-bin-03.genome.CDS.2311) and (TBE6-bin-03.genome.CDS.1369 or TBE6-bin-03.genome.CDS.2112) and (TBE6-bin-03.genome.CDS.1936) and (TBE6-bin-03.genome.CDS.1042 or TBE6-bin-03.genome.CDS.2347) and (TBE6-bin-03.genome.CDS.1307 or TBE6-bin-03.genome.CDS.1306) and (TBE6-bin-03.genome.CDS.1488) and (TBE6-bin-03.genome.CDS.1499 or TBE6-bin-03.genome.CDS.2541) and (TBE6-bin-03.genome.CDS.2214) and (TBE6-bin-03.genome.CDS.2111 or TBE6-bin-03.genome.CDS.1370) and (TBE6-bin-03.genome.CDS.2198 or TBE6-bin-03.genome.CDS.2197) and (TBE6-bin-03.genome.CDS.1634) and (TBE6-bin-03.genome.CDS.2060 or TBE6-bin-03.genome.CDS.2061 or TBE6-bin-03.genome.CDS.2223) and (TBE6-bin-03.genome.CDS.1842) and (TBE6-bin-03.genome.CDS.2092) and (TBE6-bin-03.genome.CDS.1308) and (TBE6-bin-03.genome.CDS.2329) and (TBE6-bin-03.genome.CDS.2325) and (TBE6-bin-03.genome.CDS.1333) and (TBE6-bin-03.genome.CDS.2507) and (TBE6-bin-03.genome.CDS.1332) and (TBE6-bin-03.genome.CDS.1694) and (TBE6-bin-03.genome.CDS.2328) and (TBE6-bin-03.genome.CDS.2511) and (TBE6-bin-03.genome.CDS.2152) and (TBE6-bin-03.genome.CDS.2330) and (TBE6-bin-03.genome.CDS.2151) | -
rxn00721_c0: ATP:anthranilate N-adenylyltransferase | ATP + Anthranilate ⇌ PPi + H+ + N-Adenylylanthranilate | cytosol_0 | 2.7.7.55 | TBE6-bin-03.genome.CDS.2064 or TBE6-bin-03.genome.CDS.2221 or TBE6-bin-03.genome.CDS.2063 | -
rxn10258_c0: isohexadecanoyl-Diacylglycerol kinase | ATP + 1,2-Diisohexadecanoyl-sn-glycerol ⇌ ADP + 1,2-diisohexadecanoyl-sn-glycerol 3-phosphate | cytosol_0 | 2.7.1.107 | TBE6-bin-03.genome.CDS.1544 | -
rxn10225_c0: isohexadecanoyl-phosphatidate cytidylyltransferase | CTP + 1,2-diisohexadecanoyl-sn-glycerol 3-phosphate ⇌ PPi + H+ + CDP-1,2-diisohexadecanoylglycerol | cytosol_0 | 2.7.7.41 | TBE6-bin-03.genome.CDS.2228 or TBE6-bin-03.genome.CDS.2053 or TBE6-bin-03.genome.CDS.2055 | -
rxn10231_c0: isohexadecanoyl-CDPdiacylglycerol-serine O-phosphatidyltransferase | L-Serine + CDP-1,2-diisohexadecanoylglycerol → CMP + 2 H+ + Diisohexadecanoylphosphatidylserine | cytosol_0 | 2.7.8.8 | TBE6-bin-03.genome.CDS.1941 or TBE6-bin-03.genome.CDS.1939 | -
rxn10237_c0: isohexadecanoyl-phosphatidylserine decarboxylase | 2 H+ + Diisohexadecanoylphosphatidylserine ⇌ CO2 + Diisohexadecanoylphosphatidylethanolamine | cytosol_0 | 4.1.1.65 | TBE6-bin-03.genome.CDS.1940 or TBE6-bin-03.genome.CDS.1942 | -
rxn10264_c0: isohexadecanoyl-CDPdiacylglycerol:sn-glycerol-3-phosphate 3-phosphatidyltransferase | Glycerol-3-phosphate + CDP-1,2-diisohexadecanoylglycerol ⇌ CMP + Diisohexadecanoylphosphatidylglycerophosphate | cytosol_0 | 2.7.8.5 | TBE6-bin-03.genome.CDS.1877 | -
rxn10270_c0: isohexadecanoyl-Phosphatidylglycerophosphate phosphohydrolase | H2O + Diisohexadecanoylphosphatidylglycerophosphate → Phosphate + H+ + Diisohexadecanoylphosphatidylglycerol | cytosol_0 | 3.1.3.27 | TBE6-bin-03.genome.CDS.2172 | -
rxn01046_c0: L valine carboxy lyase 2 methylpropanamine forming | H+ + L-Valine ⇌ CO2 + Isobutylamine | cytosol_0 | 4.1.1.14 | TBE6-bin-03.genome.CDS.1643 | -
rxn08299_c0: diacylglycerol kinase (n-C18:0) | ATP + 1,2-Diacyl-sn-glycerol dioctadecanoyl ⇌ ADP + 1,2-dioctadecanoyl-sn-glycerol 3-phosphate | cytosol_0 | 2.7.1.107 | TBE6-bin-03.genome.CDS.1544 | -
rxn08311_c0: CDP-diacylglycerol synthetase (n-C18:0) | CTP + 1,2-dioctadecanoyl-sn-glycerol 3-phosphate ⇌ PPi + H+ + CDP-1,2-dioctadecanoylglycerol | cytosol_0 | 2.7.7.41 | TBE6-bin-03.genome.CDS.2055 or TBE6-bin-03.genome.CDS.2053 or TBE6-bin-03.genome.CDS.2228 | -
rxn09210_c0: Phosphatidylserine syntase (n-C18:0) | L-Serine + CDP-1,2-dioctadecanoylglycerol → CMP + 2 H+ + phosphatidylserine dioctadecanoyl | cytosol_0 | 2.7.8.8 | TBE6-bin-03.genome.CDS.1941 or TBE6-bin-03.genome.CDS.1939 | -
rxn09202_c0: Phosphatidylserine decarboxylase (n-C18:0) | 2 H+ + phosphatidylserine dioctadecanoyl ⇌ CO2 + phosphatidylethanolamine dioctadecanoyl | cytosol_0 | 4.1.1.65 | TBE6-bin-03.genome.CDS.1942 or TBE6-bin-03.genome.CDS.1940 | -
rxn09113_c0: Phosphatidylglycerol synthase (n-C18:0) | Glycerol-3-phosphate + CDP-1,2-dioctadecanoylglycerol ⇌ CMP + Phosphatidylglycerophosphate dioctadecanoyl | cytosol_0 | 2.7.8.5 | TBE6-bin-03.genome.CDS.1877 | -
rxn09106_c0: phosphatidylglycerol phosphate phosphatase (n-C18:0) | H2O + Phosphatidylglycerophosphate dioctadecanoyl → Phosphate + H+ + Phosphatidylglycerol dioctadecanoyl | cytosol_0 | 3.1.3.27 | TBE6-bin-03.genome.CDS.2172 | -
rxn08547_c0: glycerol-3-phosphate acyltransferase (C14:0) | Glycerol-3-phosphate + Myristoyl-ACP → ACP + 1-tetradecanoyl-sn-glycerol 3-phosphate | cytosol_0 | 2.3.1.15 | TBE6-bin-03.genome.CDS.1500 or TBE6-bin-03.genome.CDS.2542 | -
rxn09450_c0: fatty-acid--CoA ligase (hexadecenoate), peroxisomal | ATP + CoA + hexadecenoate → PPi + AMP + Hexadecenoyl-CoA | cytosol_0 | - | TBE6-bin-03.genome.CDS.2442 or TBE6-bin-03.genome.CDS.2443 or TBE6-bin-03.genome.CDS.2359 | -
rxn05442_c0: 11-methyl-trans-dodec-2-enoyl-ACP:NAD+ oxidoreductase (A-specific) | NADH + H+ + 11-methyl-trans-dodec-2-enoyl-ACP → NAD + 11-methyl-dodecanoyl-ACP | cytosol_0 | 1.3.1.0 | TBE6-bin-03.genome.CDS.2083 | -
rxn05400_c0: 11-methyl-dodecanoyl-ACP:malonyl-[acyl-carrier-protein] C-acyltransferase (decarboxylating) | Malonyl-acyl-carrierprotein- + 11-methyl-dodecanoyl-ACP → CO2 + ACP + 13-methyl-3-oxo-tetra-decanoyl-ACP | cytosol_0 | 2.3.1.0 | (TBE6-bin-03.genome.CDS.2543 or TBE6-bin-03.genome.CDS.1501) and (TBE6-bin-03.genome.CDS.2397) | -
rxn05401_c0: 13-methyl-3-oxo-tetra-decanoyl-ACP:NADP+ oxidoreductase | NADPH + H+ + 13-methyl-3-oxo-tetra-decanoyl-ACP ⇌ NADP + 13-methyl-3-hydroxy-tetra-decanoyl-ACP | cytosol_0 | 1.1.1.0 | TBE6-bin-03.genome.CDS.2180 or TBE6-bin-03.genome.CDS.1317 or TBE6-bin-03.genome.CDS.2545 or TBE6-bin-03.genome.CDS.2398 | -
rxn10253_c0: isoheptadecanoyl-Diacylglycerol kinase | ATP + 1,2-Diisoheptadecanoyl-sn-glycerol ⇌ ADP + 1,2-diisoheptadecanoyl-sn-glycerol 3-phosphate | cytosol_0 | 2.7.1.107 | TBE6-bin-03.genome.CDS.1544 | -
rxn10220_c0: isoheptadecanoyl-phosphatidate cytidylyltransferase | CTP + 1,2-diisoheptadecanoyl-sn-glycerol 3-phosphate ⇌ PPi + H+ + CDP-1,2-diisoheptadecanoylglycerol | cytosol_0 | 2.7.7.41 | TBE6-bin-03.genome.CDS.2228 or TBE6-bin-03.genome.CDS.2053 or TBE6-bin-03.genome.CDS.2055 | -
rxn10226_c0: isoheptadecanoyl-CDPdiacylglycerol-serine O-phosphatidyltransferase | L-Serine + CDP-1,2-diisoheptadecanoylglycerol → CMP + 2 H+ + Diisoheptadecanoylphosphatidylserine | cytosol_0 | 2.7.8.8 | TBE6-bin-03.genome.CDS.1941 or TBE6-bin-03.genome.CDS.1939 | -
rxn10232_c0: isoheptadecanoyl-phosphatidylserine decarboxylase | 2 H+ + Diisoheptadecanoylphosphatidylserine ⇌ CO2 + Diisoheptadecanoylphosphatidylethanolamine | cytosol_0 | 4.1.1.65 | TBE6-bin-03.genome.CDS.1942 or TBE6-bin-03.genome.CDS.1940 | -
rxn10259_c0: isoheptadecanoyl-CDPdiacylglycerol:sn-glycerol-3-phosphate 3-phosphatidyltransferase | Glycerol-3-phosphate + CDP-1,2-diisoheptadecanoylglycerol ⇌ CMP + Diisoheptadecanoylphosphatidylglycerophosphate | cytosol_0 | 2.7.8.5 | TBE6-bin-03.genome.CDS.1877 | -
rxn10265_c0: isoheptadecanoyl-Phosphatidylglycerophosphate phosphohydrolase | H2O + Diisoheptadecanoylphosphatidylglycerophosphate → Phosphate + H+ + Diisoheptadecanoylphosphatidylglycerol | cytosol_0 | 3.1.3.27 | TBE6-bin-03.genome.CDS.2172 | -
rxn02187_c0: 2-Acetolactate methylmutase | ALCTT ⇌ 2-Oxo-3-hydroxyisovalerate | cytosol_0 | 5.4.99.3 | TBE6-bin-03.genome.CDS.1943 | -
rxn08552_c0: glycerol-3-phosphate acyltransferase (C18:1) | 2 H+ + Glycerol-3-phosphate + Octadecenoyl-ACP → ACP + 1-octadec-11-enoyl-sn-glycerol 3-phosphate | cytosol_0 | 2.3.1.15 | TBE6-bin-03.genome.CDS.1500 or TBE6-bin-03.genome.CDS.2542 | -
rxn05460_c0: 3-Oxooctodecanoyl-ACP:malonyl-[acyl-carrier-protein] C-acyltransferase (decarboxylating) | hexadecanoyl-acp + Malonyl-acyl-carrierprotein- → CO2 + ACP + 3-Oxooctodecanoyl-ACP | cytosol_0 | 2.3.1.0 | (TBE6-bin-03.genome.CDS.2397) and (TBE6-bin-03.genome.CDS.2543 or TBE6-bin-03.genome.CDS.1501) | -
rxn05461_c0: 3-Hydroxyoctodecanoyl-ACP:NADP+ oxidoreductase | NADPH + H+ + 3-Oxooctodecanoyl-ACP ⇌ NADP + 3-Hydroxyoctodecanoyl-ACP | cytosol_0 | 1.1.1.0 | TBE6-bin-03.genome.CDS.2180 or TBE6-bin-03.genome.CDS.1317 or TBE6-bin-03.genome.CDS.2545 or TBE6-bin-03.genome.CDS.2398 | -
rxn04132_c0: rxn04132 | H2O + 5-Hydroxyisourate → CO2 + H+ + (R)-Allantoin | cytosol_0 | - | unknown gene | -
rxn02576_c0: ATP:viomycin O-phosphotransferase | ATP + Viomycin ⇌ ADP + H+ + O-Phosphoviomycin | cytosol_0 | 2.7.1.103 | TBE6-bin-03.genome.CDS.1544 | -
rxn10257_c0: anteisopentadecanoyl-Diacylglycerol kinase | ATP + 1,2-Dianteisopentadecanoyl-sn-glycerol ⇌ ADP + 1,2-dianteisopentadecanoyl-sn-glycerol 3-phosphate | cytosol_0 | 2.7.1.107 | TBE6-bin-03.genome.CDS.1544 | -
rxn10224_c0: anteisopentadecanoyl-phosphatidate cytidylyltransferase | CTP + 1,2-dianteisopentadecanoyl-sn-glycerol 3-phosphate ⇌ PPi + H+ + CDP-1,2-dianteisopentadecanoylglycerol | cytosol_0 | 2.7.7.41 | TBE6-bin-03.genome.CDS.2053 or TBE6-bin-03.genome.CDS.2055 or TBE6-bin-03.genome.CDS.2228 | -
rxn10230_c0: anteisopentadecanoyl-CDPdiacylglycerol-serine O-phosphatidyltransferase | L-Serine + CDP-1,2-dianteisopentadecanoylglycerol → CMP + 2 H+ + Dianteisopentadecanoylphosphatidylserine | cytosol_0 | 2.7.8.8 | TBE6-bin-03.genome.CDS.1939 or TBE6-bin-03.genome.CDS.1941 | -
rxn10236_c0: anteisopentadecanoyl-phosphatidylserine decarboxylase | 2 H+ + Dianteisopentadecanoylphosphatidylserine ⇌ CO2 + Dianteisopentadecanoylphosphatidylethanolamine | cytosol_0 | 4.1.1.65 | TBE6-bin-03.genome.CDS.1940 or TBE6-bin-03.genome.CDS.1942 | -
rxn10263_c0: anteisopentadecanoyl-CDPdiacylglycerol:sn-glycerol-3-phosphate 3-phosphatidyltransferase | Glycerol-3-phosphate + CDP-1,2-dianteisopentadecanoylglycerol ⇌ CMP + Dianteisopentadecanoylphosphatidylglycerophosphate | cytosol_0 | 2.7.8.5 | TBE6-bin-03.genome.CDS.1877 | -
rxn10269_c0: anteisopentadecanoyl-Phosphatidylglycerophosphate phosphohydrolase | H2O + Dianteisopentadecanoylphosphatidylglycerophosphate → Phosphate + H+ + Dianteisopentadecanoylphosphatidylglycerol | cytosol_0 | 3.1.3.27 | TBE6-bin-03.genome.CDS.2172 | -
rxn00223_c0: D glucose aldose ketose isomerase | D-Glucose ⇌ D-Fructose | cytosol_0 | 5.3.1.5 | TBE6-bin-03.genome.CDS.1819 or TBE6-bin-03.genome.CDS.1820 | -
rxn05436_c0: 10-methyl-trans-dodec-2-enoyl-ACP:NAD+ oxidoreductase (A-specific) | NADH + H+ + 10-methyl-trans-dodec-2-enoyl-ACP → NAD + 10-methyl-dodecanoyl-ACP | cytosol_0 | 1.3.1.0 | TBE6-bin-03.genome.CDS.2083 | -
rxn05375_c0: 10-methyl-dodecanoyl-ACP:malonyl-[acyl-carrier-protein] C-acyltransferase (decarboxylating) | Malonyl-acyl-carrierprotein- + 10-methyl-dodecanoyl-ACP → CO2 + ACP + 12-methyl-3-oxo-tetra-decanoyl-ACP | cytosol_0 | 2.3.1.0 | (TBE6-bin-03.genome.CDS.2397) and (TBE6-bin-03.genome.CDS.1501 or TBE6-bin-03.genome.CDS.2543) | -
rxn05376_c0: 12-methyl-3-oxo-tetra-decanoyl-ACP:NADP+ oxidoreductase | NADPH + H+ + 12-methyl-3-oxo-tetra-decanoyl-ACP ⇌ NADP + 12-methyl-3-hydroxy-tetra-decanoyl-ACP | cytosol_0 | 1.1.1.0 | TBE6-bin-03.genome.CDS.2545 or TBE6-bin-03.genome.CDS.2398 or TBE6-bin-03.genome.CDS.2180 or TBE6-bin-03.genome.CDS.1317 | -
rxn05247_c0: FACOAL140(ISO) | ATP + CoA + fa1 → PPi + AMP + fa1coa | cytosol_0 | 6.2.1.3 | TBE6-bin-03.genome.CDS.2443 or TBE6-bin-03.genome.CDS.2442 or TBE6-bin-03.genome.CDS.2359 | -
rxn02693_c0: Dimethylallyl-diphosphate:aspulvinone-E dimethylallyltransferase | 2 DMAPP + Aspulvinone E ⇌ 2 PPi + 2 H+ + Aspulvinone H | cytosol_0 | 2.5.1.35 | TBE6-bin-03.genome.CDS.1530 | -
rxn06750_c0: rxn06750 | CMP-N-acetylneuraminate + GM2 ⇌ CMP + H+ + GD2 | cytosol_0 | 2.4.99.8 | TBE6-bin-03.genome.CDS.2439 | -
rxn08655_c0: Glycolate oxidase | Glycolate + Ubiquinone-8 ⇌ Glyoxalate + Ubiquinol-8 | cytosol_0 | - | (TBE6-bin-03.genome.CDS.1536) and (TBE6-bin-03.genome.CDS.1535) and (TBE6-bin-03.genome.CDS.1537) | -
rxn05734_c0: aldehyde dehydrogenase (glyoxylate, NAD) | H2O + NAD + Glyoxalate ⇌ NADH + 2 H+ + Oxalate | cytosol_0 | - | TBE6-bin-03.genome.CDS.2119 | -
rxn05441_c0: 9-methyl-trans-dec-2-enoyl-ACP:NAD+ oxidoreductase (A-specific) | NADH + H+ + 9-methyl-trans-dec-2-enoyl-ACP → NAD + 9-methyl-decanoyl-ACP | cytosol_0 | 1.3.1.0 | TBE6-bin-03.genome.CDS.2083 | -
rxn05396_c0: 9-methyl-decanoyl-ACP:malonyl-[acyl-carrier-protein] C-acyltransferase (decarboxylating) | Malonyl-acyl-carrierprotein- + 9-methyl-decanoyl-ACP → CO2 + ACP + 11-methyl-3-oxo-dodecanoyl-ACP | cytosol_0 | 2.3.1.0 | (TBE6-bin-03.genome.CDS.2543 or TBE6-bin-03.genome.CDS.1501) and (TBE6-bin-03.genome.CDS.2397) | -
rxn05397_c0: 11-methyl-3-oxo-dodecanoyl-ACP:NADP+ oxidoreductase | NADPH + H+ + 11-methyl-3-oxo-dodecanoyl-ACP ⇌ NADP + 11-methyl-3-hydroxy-dodecanoyl-ACP | cytosol_0 | 1.1.1.0 | TBE6-bin-03.genome.CDS.1317 or TBE6-bin-03.genome.CDS.2180 or TBE6-bin-03.genome.CDS.2398 or TBE6-bin-03.genome.CDS.2545 | -
rxn03892_c0: PPTT | Isopentenyldiphosphate + pendp → PPi + H+ + all-trans-Hexaprenyl diphosphate | cytosol_0 | 2.5.1.-, 2.5.1.33 | TBE6-bin-03.genome.CDS.1443 | -
rxn03891_c0: trans-hexaprenyltranstransferase | Isopentenyldiphosphate + all-trans-Hexaprenyl diphosphate → PPi + H+ + all-trans-Heptaprenyl diphosphate | cytosol_0 | 2.5.1.-, 2.5.1.30 | TBE6-bin-03.genome.CDS.1443 | -
rxn12008_c0: rxn12008 | Isopentenyldiphosphate + all-trans-Heptaprenyl diphosphate → PPi + H+ + Farnesylfarnesylgeraniol | cytosol_0 | 2.5.1.- | TBE6-bin-03.genome.CDS.1443 | -
rxn08548_c0: glycerol-3-phosphate acyltransferase (C14:1) | 2 H+ + Glycerol-3-phosphate + Tetradecenoyl-ACP → ACP + 1-tetradec-7-enoyl-sn-glycerol 3-phosphate | cytosol_0 | 2.3.1.15 | TBE6-bin-03.genome.CDS.2542 or TBE6-bin-03.genome.CDS.1500 | -
rxn05445_c0: 4-methyl-trans-pent-2-enoyl-ACP:NAD+ oxidoreductase (A-specific) | NADH + H+ + 4-methyl-trans-pent-2-enoyl-ACP → NAD + 4-methyl-pentanoyl-ACP | cytosol_0 | 1.3.1.0 | TBE6-bin-03.genome.CDS.2083 | -
rxn05413_c0: 4-methyl-pentanoyl-ACP:malonyl-[acyl-carrier-protein] C-acyltransferase (decarboxylating) | Malonyl-acyl-carrierprotein- + 4-methyl-pentanoyl-ACP → CO2 + ACP + 6-methyl-3-oxo-heptanoyl-ACP | cytosol_0 | 2.3.1.0 | (TBE6-bin-03.genome.CDS.1501 or TBE6-bin-03.genome.CDS.2543) and (TBE6-bin-03.genome.CDS.2397) | -
rxn05414_c0: 6-methyl-3-oxo-heptanoyl-ACP:NADP+ oxidoreductase | NADPH + H+ + 6-methyl-3-oxo-heptanoyl-ACP ⇌ NADP + 6-methyl-3-hydroxy-heptanoyl-ACP | cytosol_0 | 1.1.1.0 | TBE6-bin-03.genome.CDS.2180 or TBE6-bin-03.genome.CDS.1317 or TBE6-bin-03.genome.CDS.2545 or TBE6-bin-03.genome.CDS.2398 | -
rxn05449_c0: 12-methyl-trans-tridec-2-enoyl-ACP:NAD+ oxidoreductase (A-specific) | NADH + H+ + 12-methyl-trans-tridec-2-enoyl-ACP → NAD + 12-methyl-tridecanoyl-ACP | cytosol_0 | 1.3.1.0 | TBE6-bin-03.genome.CDS.2083 | -
rxn05429_c0: 12-methyl-tridecanoyl-ACP:malonyl-[acyl-carrier-protein] C-acyltransferase (decarboxylating) | Malonyl-acyl-carrierprotein- + 12-methyl-tridecanoyl-ACP → CO2 + ACP + 14-methyl-3-oxo-pentadecanoyl-ACP | cytosol_0 | 2.3.1.0 | (TBE6-bin-03.genome.CDS.2397) and (TBE6-bin-03.genome.CDS.2543 or TBE6-bin-03.genome.CDS.1501) | -
rxn05430_c0: 14-methyl-3-oxo-pentadecanoyl-ACP:NADP+ oxidoreductase | NADPH + H+ + 14-methyl-3-oxo-pentadecanoyl-ACP ⇌ NADP + 14-methyl-3-hydroxy-pentadecanoyl-ACP | cytosol_0 | 1.1.1.0 | TBE6-bin-03.genome.CDS.2545 or TBE6-bin-03.genome.CDS.2398 or TBE6-bin-03.genome.CDS.2180 or TBE6-bin-03.genome.CDS.1317 | -
rxn06870_c0: [Protein]-L-serine epimerase | Protein serine ⇌ [Protein]-D-serine | cytosol_0 | 5.1.1.16 | TBE6-bin-03.genome.CDS.1242 or TBE6-bin-03.genome.CDS.173 or TBE6-bin-03.genome.CDS.1431 | -
rxn10202_c0: glycerol 3 phosphate acyl coa acyltransferase 16 0 | H+ + Glycerol-3-phosphate + Palmitoyl-CoA → CoA + 1-hexadecanoyl-sn-glycerol 3-phosphate | cytosol_0 | 2.3.1.15 | TBE6-bin-03.genome.CDS.1500 or TBE6-bin-03.genome.CDS.2542 | -
rxn05252_c0: FACOAL170(ISO) | ATP + CoA + fa11 → PPi + AMP + fa11coa | cytosol_0 | 6.2.1.3 | TBE6-bin-03.genome.CDS.2443 or TBE6-bin-03.genome.CDS.2442 or TBE6-bin-03.genome.CDS.2359 | -
rxn06728_c0: CMP N acetylneuraminate alpha N acetylneuraminyl 2 3 beta D galactoside alpha 2 8 N acetylneuraminyltransferase | CMP-N-acetylneuraminate + alpha-N-Acetylneuraminyl-2,3-beta-D-galactosyl-R ⇌ CMP + H+ + alpha-N-Acetylneuraminyl-2,8-alpha-N-acetylneuraminyl-2,3-beta-D- galactosyl-R | cytosol_0 | 2.4.99.8 | TBE6-bin-03.genome.CDS.2439 | -
rxn00558_c0: D glucose 6 phosphate aldose ketose isomerase | D-glucose-6-phosphate ⇌ D-fructose-6-phosphate | cytosol_0 | 5.3.1.9 | TBE6-bin-03.genome.CDS.1819 or TBE6-bin-03.genome.CDS.1820 | -
rxn02391_c0: Lysolecithin 2,3-acylmutase | 3-Lysolecithin ⇌ 2-Lysolecithin | cytosol_0 | 5.4.1.1 | TBE6-bin-03.genome.CDS.662 or TBE6-bin-03.genome.CDS.1946 | -
rxn05438_c0: 14-methyl-trans-hexa-dec-2-enoyl-ACP:NAD+ oxidoreductase (A-specific) | NADH + H+ + 14-methyl-trans-hexa-dec-2-enoyl-ACP → NAD + 14-methyl-hexa-decanoyl-ACP | cytosol_0 | 1.3.1.0 | TBE6-bin-03.genome.CDS.2083 | -
rxn05249_c0: FACOAL150(ISO) | ATP + CoA + fa3 → PPi + AMP + fa3coa | cytosol_0 | 6.2.1.3 | TBE6-bin-03.genome.CDS.2442 or TBE6-bin-03.genome.CDS.2443 or TBE6-bin-03.genome.CDS.2359 | -
rxn01241_c0: Dihydrolipoamide:NAD+ oxidoreductase | NAD + Dihydrolipoamide ⇌ NADH + H+ + Lipoamide | cytosol_0 | 1.8.1.4 | ((TBE6-bin-03.genome.CDS.2095 or TBE6-bin-03.genome.CDS.2096)) or ((TBE6-bin-03.genome.CDS.1961 or TBE6-bin-03.genome.CDS.1776)) | -
rxn08550_c0: glycerol-3-phosphate acyltransferase (C16:1) | 2 H+ + Glycerol-3-phosphate + Hexadecenoyl-ACP → ACP + 1-hexadec-9-enoyl-sn-glycerol 3-phosphate | cytosol_0 | 2.3.1.15 | TBE6-bin-03.genome.CDS.1500 or TBE6-bin-03.genome.CDS.2542 | -
rxn06690_c0: UDPgalactose D galactosyl 1 4 beta D glucosyl R beta 1 3 galactosyltransferase | UDP-galactose + D-Galactosyl-1,4-beta-D-glucosyl-R ⇌ UDP + D-Galactosyl-1,3-beta-D-galactosyl-1,4-beta-D-glucosyl-R | cytosol_0 | 2.4.1.179 | TBE6-bin-03.genome.CDS.2236 or TBE6-bin-03.genome.CDS.1519 | -
rxn08294_c0: diacylglycerol kinase (n-C12:0) | ATP + 1,2-Diacyl-sn-glycerol didodecanoyl ⇌ ADP + 1,2-didodecanoyl-sn-glycerol 3-phosphate | cytosol_0 | 2.7.1.107 | TBE6-bin-03.genome.CDS.1544 | -
rxn08306_c0: CDP-diacylglycerol synthetase (n-C12:0) | CTP + 1,2-didodecanoyl-sn-glycerol 3-phosphate ⇌ PPi + H+ + CDP-1,2-didodecanoylglycerol | cytosol_0 | 2.7.7.41 | TBE6-bin-03.genome.CDS.2053 or TBE6-bin-03.genome.CDS.2055 or TBE6-bin-03.genome.CDS.2228 | -
rxn09205_c0: Phosphatidylserine syntase (n-C12:0) | L-Serine + CDP-1,2-didodecanoylglycerol → CMP + 2 H+ + phosphatidylserine didodecanoyl | cytosol_0 | 2.7.8.8 | TBE6-bin-03.genome.CDS.1939 or TBE6-bin-03.genome.CDS.1941 | -
rxn09197_c0: Phosphatidylserine decarboxylase (n-C12:0) | 2 H+ + phosphatidylserine didodecanoyl ⇌ CO2 + phosphatidylethanolamine didodecanoyl | cytosol_0 | 4.1.1.65 | TBE6-bin-03.genome.CDS.1942 or TBE6-bin-03.genome.CDS.1940 | -
rxn09108_c0: Phosphatidylglycerol synthase (n-C12:0) | Glycerol-3-phosphate + CDP-1,2-didodecanoylglycerol ⇌ CMP + Phosphatidylglycerophosphate didodecanoyl | cytosol_0 | 2.7.8.5 | TBE6-bin-03.genome.CDS.1877 | -
rxn09101_c0: phosphatidylglycerol phosphate phosphatase (n-C14:0) | H2O + Phosphatidylglycerophosphate didodecanoyl → Phosphate + H+ + Phosphatidylglycerol didodecanoyl | cytosol_0 | 3.1.3.27 | TBE6-bin-03.genome.CDS.2172 | -
rxn05433_c0: 4-methyl-trans-hex-2-enoyl-ACP:NAD+ oxidoreductase (A-specific) | NADH + H+ + 4-methyl-trans-hex-2-enoyl-ACP → NAD + 4-methyl-hexanoyl-ACP | cytosol_0 | 1.3.1.0 | TBE6-bin-03.genome.CDS.2083 | -
rxn05363_c0: 4-methyl-hexanoyl-ACP:malonyl-[acyl-carrier-protein] C-acyltransferase (decarboxylating) | Malonyl-acyl-carrierprotein- + 4-methyl-hexanoyl-ACP → CO2 + ACP + 6-methyl-3-oxo-octanoyl-ACP | cytosol_0 | 2.3.1.0 | (TBE6-bin-03.genome.CDS.2397) and (TBE6-bin-03.genome.CDS.2543 or TBE6-bin-03.genome.CDS.1501) | -
rxn05364_c0: 6-methyl-3-oxo-octanoyl-ACP:NADP+ oxidoreductase | NADPH + H+ + 6-methyl-3-oxo-octanoyl-ACP ⇌ NADP + 6-methyl-3-hydroxy-octanoyl-ACP | cytosol_0 | 1.1.1.0 | TBE6-bin-03.genome.CDS.2545 or TBE6-bin-03.genome.CDS.2398 or TBE6-bin-03.genome.CDS.2180 or TBE6-bin-03.genome.CDS.1317 | -
rxn08549_c0: glycerol-3-phosphate acyltransferase (C16:0) | 2 H+ + Glycerol-3-phosphate + Palmitoyl-ACP → ACP + 1-hexadecanoyl-sn-glycerol 3-phosphate | cytosol_0 | 2.3.1.15 | TBE6-bin-03.genome.CDS.1500 or TBE6-bin-03.genome.CDS.2542 | -
rxn05447_c0: 8-methyl-trans-non-2-enoyl-ACP:NAD+ oxidoreductase (A-specific) | NADH + H+ + 8-methyl-trans-non-2-enoyl-ACP → NAD + 8-methyl-nonanoyl-ACP | cytosol_0 | 1.3.1.0 | TBE6-bin-03.genome.CDS.2083 | -
rxn05421_c0: 8-methyl-nonanoyl-ACP:malonyl-[acyl-carrier-protein] C-acyltransferase (decarboxylating) | Malonyl-acyl-carrierprotein- + 8-methyl-nonanoyl-ACP → CO2 + ACP + 10-methyl-3-oxo-undecanoyl-ACP | cytosol_0 | 2.3.1.0 | (TBE6-bin-03.genome.CDS.2397) and (TBE6-bin-03.genome.CDS.2543 or TBE6-bin-03.genome.CDS.1501) | -
rxn05422_c0: 10-methyl-3-oxo-undecanoyl-ACP:NADP+ oxidoreductase | NADPH + H+ + 10-methyl-3-oxo-undecanoyl-ACP ⇌ NADP + 10-methyl-3-hydroxy-undecanoyl-ACP | cytosol_0 | 1.1.1.0 | TBE6-bin-03.genome.CDS.2545 or TBE6-bin-03.genome.CDS.2398 or TBE6-bin-03.genome.CDS.2180 or TBE6-bin-03.genome.CDS.1317 | -
rxn03409_c0: Undecaprenyl-diphospho-N-acetylmuramoyl-(N-acetylglucosamine)- | ATP + NH3 + Undecaprenyl-diphospho-N-acetylmuramoyl--N-acetylglucosamine-L-ala-D-glu-meso-2-6-diaminopimeloyl-D-ala-D-ala → ADP + Phosphate + H+ + Undecaprenyl-diphospho-N-acetylmuramoyl-(N-acetylglucosamine)-L-alanyl-D-glutaminyl-meso-2,6-diaminopimeloyl-D-alanyl-D-alanine | cytosol_0 | 6.3.1.2 | TBE6-bin-03.genome.CDS.1412 or TBE6-bin-03.genome.CDS.2107 | -
rxn04133_c0: rxn04133 | H2O + 5-Hydroxyisourate → CO2 + H+ + Allantoin | cytosol_0 | - | unknown gene | -
rxn06526_c0: protein dithiol NADP oxidoreductase | NADP + Protein dithiol ⇌ NADPH + H+ + Protein disulfide | cytosol_0 | 1.8.1.8 | TBE6-bin-03.genome.CDS.1486 | -
rxn05464_c0: trans-Octodec-2-enoyl-ACP:NAD+ oxidoreductase (A-specific) | NADH + H+ + trans-Octodec-2-enoyl-ACP → NAD + Octodecanoyl-ACP | cytosol_0 | 1.3.1.0 | TBE6-bin-03.genome.CDS.2083 | -
rxn10255_c0: isotetradecanoyl-Diacylglycerol kinase | ATP + 1,2-Diisotetradecanoyl-sn-glycerol ⇌ ADP + 1,2-diisotetradecanoyl-sn-glycerol 3-phosphate | cytosol_0 | 2.7.1.107 | TBE6-bin-03.genome.CDS.1544 | -
rxn10222_c0: isotetradecanoyl-phosphatidate cytidylyltransferase | CTP + 1,2-diisotetradecanoyl-sn-glycerol 3-phosphate ⇌ PPi + H+ + CDP-1,2-diisotetradecanoylglycerol | cytosol_0 | 2.7.7.41 | TBE6-bin-03.genome.CDS.2053 or TBE6-bin-03.genome.CDS.2055 or TBE6-bin-03.genome.CDS.2228 | -
rxn10228_c0: isotetradecanoyl-CDPdiacylglycerol-serine O-phosphatidyltransferase | L-Serine + CDP-1,2-diisotetradecanoylglycerol → CMP + 2 H+ + Diisotetradecanoylphosphatidylserine | cytosol_0 | 2.7.8.8 | TBE6-bin-03.genome.CDS.1941 or TBE6-bin-03.genome.CDS.1939 | -
rxn10234_c0: isotetradecanoyl-phosphatidylserine decarboxylase | 2 H+ + Diisotetradecanoylphosphatidylserine ⇌ CO2 + Diisotetradecanoylphosphatidylethanolamine | cytosol_0 | 4.1.1.65 | TBE6-bin-03.genome.CDS.1940 or TBE6-bin-03.genome.CDS.1942 | -
rxn10261_c0: isotetradecanoyl-CDPdiacylglycerol:sn-glycerol-3-phosphate 3-phosphatidyltransferase | Glycerol-3-phosphate + CDP-1,2-diisotetradecanoylglycerol ⇌ CMP + Diisotetradecanoylphosphatidylglycerophosphate | cytosol_0 | 2.7.8.5 | TBE6-bin-03.genome.CDS.1877 | -
rxn10267_c0: isotetradecanoyl-Phosphatidylglycerophosphate phosphohydrolase | H2O + Diisotetradecanoylphosphatidylglycerophosphate → Phosphate + H+ + Diisotetradecanoylphosphatidylglycerol | cytosol_0 | 3.1.3.27 | TBE6-bin-03.genome.CDS.2172 | -
rxn06759_c0: rxn06759 | CMP-N-acetylneuraminate + GM1 ⇌ CMP + H+ + GD1b | cytosol_0 | 2.4.99.8 | TBE6-bin-03.genome.CDS.2439 | -
rxn09448_c0: fatty-acid--CoA ligase (octadecenoate) | ATP + CoA + octadecenoate → PPi + AMP + Octadecenoyl-CoA | cytosol_0 | - | TBE6-bin-03.genome.CDS.2443 or TBE6-bin-03.genome.CDS.2442 or TBE6-bin-03.genome.CDS.2359 | -
rxn05439_c0: 5-methyl-trans-hex-2-enoyl-ACP:NAD+ oxidoreductase (A-specific) | NADH + H+ + 5-methyl-trans-hex-2-enoyl-ACP → NAD + 5-methyl-hexanoyl-ACP | cytosol_0 | 1.3.1.0 | TBE6-bin-03.genome.CDS.2083 | -
rxn05388_c0: 5-methyl-hexanoyl-ACP:malonyl-[acyl-carrier-protein] C-acyltransferase (decarboxylating) | Malonyl-acyl-carrierprotein- + 5-methyl-hexanoyl-ACP → CO2 + ACP + 7-methyl-3-oxo-octanoyl-ACP | cytosol_0 | 2.3.1.0 | (TBE6-bin-03.genome.CDS.2397) and (TBE6-bin-03.genome.CDS.1501 or TBE6-bin-03.genome.CDS.2543) | -
rxn05389_c0: 7-methyl-3-oxo-octanoyl-ACP:NADP+ oxidoreductase | NADPH + H+ + 7-methyl-3-oxo-octanoyl-ACP ⇌ NADP + 7-methyl-3-hydroxy-octanoyl-ACP | cytosol_0 | 1.1.1.0 | TBE6-bin-03.genome.CDS.2398 or TBE6-bin-03.genome.CDS.2545 or TBE6-bin-03.genome.CDS.1317 or TBE6-bin-03.genome.CDS.2180 | -
rxn08295_c0: diacylglycerol kinase (n-C14:0) | ATP + 1,2-Diacyl-sn-glycerol ditetradecanoyl ⇌ ADP + 1,2-ditetradecanoyl-sn-glycerol 3-phosphate | cytosol_0 | 2.7.1.107 | TBE6-bin-03.genome.CDS.1544 | -
rxn08307_c0: CDP-diacylglycerol synthetase (n-C14:0) | CTP + 1,2-ditetradecanoyl-sn-glycerol 3-phosphate ⇌ PPi + H+ + CDP-1,2-ditetradecanoylglycerol | cytosol_0 | 2.7.7.41 | TBE6-bin-03.genome.CDS.2053 or TBE6-bin-03.genome.CDS.2055 or TBE6-bin-03.genome.CDS.2228 | -
rxn09206_c0: Phosphatidylserine syntase (n-C14:0) | L-Serine + CDP-1,2-ditetradecanoylglycerol → CMP + 2 H+ + phosphatidylserine ditetradecanoyl | cytosol_0 | 2.7.8.8 | TBE6-bin-03.genome.CDS.1941 or TBE6-bin-03.genome.CDS.1939 | -
rxn09198_c0: Phosphatidylserine decarboxylase (n-C14:0) | 2 H+ + phosphatidylserine ditetradecanoyl ⇌ CO2 + phosphatidylethanolamine ditetradecanoyl | cytosol_0 | 4.1.1.65 | TBE6-bin-03.genome.CDS.1940 or TBE6-bin-03.genome.CDS.1942 | -
rxn09109_c0: Phosphatidylglycerol synthase (n-C14:0) | Glycerol-3-phosphate + CDP-1,2-ditetradecanoylglycerol ⇌ CMP + Phosphatidylglycerophosphate ditetradecanoyl | cytosol_0 | 2.7.8.5 | TBE6-bin-03.genome.CDS.1877 | -
rxn09102_c0: phosphatidylglycerol phosphate phosphatase (n-C14:0) | H2O + Phosphatidylglycerophosphate ditetradecanoyl → Phosphate + H+ + Phosphatidylglycerol ditetradecanoyl | cytosol_0 | 3.1.3.27 | TBE6-bin-03.genome.CDS.2172 | -
rxn11663_c0: 4-(phosphonooxy)threonine:NAD oxidoreductase | NAD + 4-(Phosphonooxy)-threonine ⇌ NADH + CO2 + 3-Amino-2-oxopropyl phosphate | cytosol_0 | 1.1.1.262 | TBE6-bin-03.genome.CDS.1690 | -
rxn08298_c0: diacylglycerol kinase (n-C16:1) | ATP + 1,2-Diacyl-sn-glycerol dihexadec-9-enoyl ⇌ ADP + 1,2-dihexadec-9-enoyl-sn-glycerol 3-phosphate | cytosol_0 | 2.7.1.107 | TBE6-bin-03.genome.CDS.1544 | -
rxn08310_c0: CDP-diacylglycerol synthetase (n-C16:1) | CTP + 1,2-dihexadec-9-enoyl-sn-glycerol 3-phosphate ⇌ PPi + H+ + CDP-1,2-dihexadec-9-enoylglycerol | cytosol_0 | 2.7.7.41 | TBE6-bin-03.genome.CDS.2053 or TBE6-bin-03.genome.CDS.2055 or TBE6-bin-03.genome.CDS.2228 | -
rxn09209_c0: Phosphatidylserine syntase (n-C16:1) | L-Serine + CDP-1,2-dihexadec-9-enoylglycerol → CMP + 2 H+ + phosphatidylserine dihexadec-9-enoyl | cytosol_0 | 2.7.8.8 | TBE6-bin-03.genome.CDS.1941 or TBE6-bin-03.genome.CDS.1939 | -
rxn09201_c0: Phosphatidylserine decarboxylase (n-C16:1) | 2 H+ + phosphatidylserine dihexadec-9-enoyl ⇌ CO2 + phosphatidylethanolamine dihexadec-9enoyl | cytosol_0 | 4.1.1.65 | TBE6-bin-03.genome.CDS.1942 or TBE6-bin-03.genome.CDS.1940 | -
rxn09112_c0: Phosphatidylglycerol synthase (n-C16:1) | Glycerol-3-phosphate + CDP-1,2-dihexadec-9-enoylglycerol ⇌ CMP + Phosphatidylglycerophosphate dihexadec-9-enoyl | cytosol_0 | 2.7.8.5 | TBE6-bin-03.genome.CDS.1877 | -
rxn09105_c0: phosphatidylglycerol phosphate phosphatase (n-C16:1) | H2O + Phosphatidylglycerophosphate dihexadec-9-enoyl → Phosphate + H+ + Phosphatidylglycerol dihexadec-9-enoyl | cytosol_0 | 3.1.3.27 | TBE6-bin-03.genome.CDS.2172 | -
rxn00730_c0: Malonyl-CoA:anthranilate N-malonyltransferase | Malonyl-CoA + Anthranilate ⇌ CoA + N-Malonylanthranilate | cytosol_0 | 2.3.1.113 | TBE6-bin-03.genome.CDS.1921 | -
rxn06672_c0: biotin-carboxyl-carrier-protein:carbon-dioxide ligase (ADP-forming) | ATP + H2CO3 + Holo-[carboxylase] ⇌ ADP + Phosphate + H+ + Carboxybiotin-carboxyl-carrier protein | cytosol_0 | 6.3.4.14 | (TBE6-bin-03.genome.CDS.1456) and (TBE6-bin-03.genome.CDS.1455) | -
rxn06673_c0: Acetyl-CoA:carbon-dioxide ligase (ADP-forming) | Acetyl-CoA + Carboxybiotin-carboxyl-carrier protein → Malonyl-CoA + Holo-[carboxylase] | cytosol_0 | 6.4.1.2 | TBE6-bin-03.genome.CDS.2216 | -
rxn08336_c0: dihydroorotic acid (menaquinone-8) | S-Dihydroorotate + Menaquinone 8 → Orotate + Menaquinol 8 | cytosol_0 | 1.3.3.1 | TBE6-bin-03.genome.CDS.1781 or TBE6-bin-03.genome.CDS.2491 | -
rxn08527_c0: fumarate reductase | Fumarate + Menaquinol 8 ⇌ Succinate + Menaquinone 8 | cytosol_0 | 1.3.99.1 | ((TBE6-bin-03.genome.CDS.1798 or TBE6-bin-03.genome.CDS.1561 or TBE6-bin-03.genome.CDS.525)) or ((TBE6-bin-03.genome.CDS.1796 or TBE6-bin-03.genome.CDS.1558 or TBE6-bin-03.genome.CDS.1559) and (TBE6-bin-03.genome.CDS.1560 or TBE6-bin-03.genome.CDS.1797)) or ((TBE6-bin-03.genome.CDS.1800) and (TBE6-bin-03.genome.CDS.1561 or TBE6-bin-03.genome.CDS.1798 or TBE6-bin-03.genome.CDS.525)) | -
rxn08528_c0: fumarate reductase | Fumarate + 2-Demethylmenaquinol 8 ⇌ Succinate + 2-Demethylmenaquinone 8 | cytosol_0 | 1.3.99.1 | ((TBE6-bin-03.genome.CDS.1561 or TBE6-bin-03.genome.CDS.1798 or TBE6-bin-03.genome.CDS.525)) or ((TBE6-bin-03.genome.CDS.1558 or TBE6-bin-03.genome.CDS.1796 or TBE6-bin-03.genome.CDS.1559) and (TBE6-bin-03.genome.CDS.1797 or TBE6-bin-03.genome.CDS.1560)) or ((TBE6-bin-03.genome.CDS.525 or TBE6-bin-03.genome.CDS.1561 or TBE6-bin-03.genome.CDS.1798) and (TBE6-bin-03.genome.CDS.1800)) | -
rxn08657_c0: Glycolate oxidase | Glycolate + 2-Demethylmenaquinone 8 → Glyoxalate + 2-Demethylmenaquinol 8 | cytosol_0 | - | (TBE6-bin-03.genome.CDS.1537) and (TBE6-bin-03.genome.CDS.1535) and (TBE6-bin-03.genome.CDS.1536) | -
rxn08793_c0: L-Lactate dehydrogenase (menaquinone) | L-Lactate + Menaquinone 8 → Pyruvate + Menaquinol 8 | cytosol_0 | 1.1.2.3 | TBE6-bin-03.genome.CDS.1591 | -
rxn08656_c0: Glycolate oxidase | Glycolate + Menaquinone 8 → Glyoxalate + Menaquinol 8 | cytosol_0 | - | (TBE6-bin-03.genome.CDS.1536) and (TBE6-bin-03.genome.CDS.1537) and (TBE6-bin-03.genome.CDS.1535) | -